Transport, extracellular in an organism or community that the file does not name
Subsystem of NT5037 (franciscozorrilla/melanie_screen_GEMs), a genome-scale metabolic model of an organism or community that the file does not name. It holds 38 reactions and 31 genes.
The model file names no subsystems; reactions are grouped by the subsystem or pathway that their identifiers have in BiGG, VMH, KEGG or MetaCyc, so a group may be only a fragment of its pathway.

- 4-Aminobutanoate [extracellular space] + H+ [extracellular space] <-> 4-Aminobutanoate [cytosol] + H+ [cytosol]. 4 aminobutyrate reversible transport in via proton symport, encoded by NC_014376_1_1756.
- Acetaldehyde [extracellular space] <-> Acetaldehyde [cytosol]. Acetaldehyde reversible transport, spontaneous (no gene).
- Phosphoenolpyruvate [cytosol] + N-Acetyl-D-mannosamine [extracellular space] -> N-Acetyl-D-mannosamine 6-phosphate [cytosol] + Pyruvate [cytosol]. N-acetyl-D-mannosamine transport via PTS, encoded by NC_014376_1_203 and NC_014376_1_204 and NC_014376_1_205 and NC_014376_1_2150.
- L-Alanine [extracellular space] + H+ [extracellular space] <-> L-Alanine [cytosol] + H+ [cytosol]. L alanine reversible transport via proton symport, encoded by NC_014376_1_251 or NC_014376_1_3929.
- L-Alanine [extracellular space] + Sodium [extracellular space] -> L-Alanine [cytosol] + Sodium [cytosol]. Alanine-Sodium symporter, encoded by NC_014376_1_3929.
- Benzoate [extracellular space] <-> Benzoate [cytosol]. Benzoate transport (diffusion), spontaneous (no gene).
- 1,5-Diaminopentane [cytosol] + H+ [extracellular space] + L-Lysine [extracellular space] -> H+ [cytosol] + L-Lysine [cytosol] + 1,5-Diaminopentane [extracellular space]. Lysine/Cadaverine antiporter, no gene assigned.
- Choline [extracellular space] + H+ [extracellular space] <-> Choline [cytosol] + H+ [cytosol]. Choline transport via proton symport, encoded by NC_014376_1_498.
- CO2 [extracellular space] <-> CO2 [cytosol]. CO2 transporter via diffusion, spontaneous (no gene).
- Carbon monoxide [cytosol] <-> Carbon monoxide [extracellular space]. CO transporter via diffusion, no gene assigned.
- Gamma-butyrobetaine [cytosol] + L-Carnitine [extracellular space] -> L-Carnitine [cytosol] + Gamma-butyrobetaine [extracellular space]. Carnitine/butyrobetaine antiporter, no gene assigned.
- ATP [cytosol] + H2O [cytosol] + Deoxyribose [extracellular space] -> ADP [cytosol] + H+ [cytosol] + Phosphate [cytosol] + Deoxyribose [cytosol]. Deoxyribose transport via ABC system, encoded by NC_014376_1_1881 and NC_014376_1_1884 and NC_014376_1_1892 and NC_014376_1_2991.
- Phosphoenolpyruvate [cytosol] + D-Fructose [extracellular space] -> D-Fructose 6-phosphate [cytosol] + Pyruvate [cytosol]. Fructose transport via PEP:Pyr PTS (f6p generating), encoded by NC_014376_1_203 and NC_014376_1_204 and NC_014376_1_205 and NC_014376_1_2150.
- D-Glucose [extracellular space] + H+ [extracellular space] -> D-Glucose [cytosol] + H+ [cytosol]. D-glucose transport in via proton symport, encoded by NC_014376_1_508.
- D-Glyceraldehyde [extracellular space] <-> D-Glyceraldehyde [cytosol]. Glyceraldehyde facilitated diffusion, encoded by NC_014376_1_3049.
- Glycolate [extracellular space] + H+ [extracellular space] <-> Glycolate [cytosol] + H+ [cytosol]. Glycolate transport via proton symport, reversible, no gene assigned.
- Glycerol [cytosol] <-> Glycerol [extracellular space]. Glycerol transport via channel, encoded by NC_014376_1_3049.
- Glycine [extracellular space] + H+ [extracellular space] <-> Glycine [cytosol] + H+ [cytosol]. Glycine reversible transport via proton symport, encoded by NC_014376_1_3929.
- Guanine [extracellular space] + H+ [extracellular space] -> Guanine [cytosol] + H+ [cytosol]. Guanine reversible transport via proton symport, encoded by NC_014376_1_1021 or NC_014376_1_4055.
- H2O [extracellular space] <-> H2O [cytosol]. H2O transport via diffusion, spontaneous (no gene).
- Hydrogen sulfide [extracellular space] <-> Hydrogen sulfide [cytosol]. H2St, spontaneous (no gene).
- H+ [extracellular space] + Hypoxanthine [extracellular space] -> H+ [cytosol] + Hypoxanthine [cytosol]. Hypoxanthine reversible transport via proton symport, encoded by NC_014376_1_1021 or NC_014376_1_4055.
- H+ [extracellular space] + L-Idonate [extracellular space] <-> H+ [cytosol] + L-Idonate [cytosol]. L-idonate transport via proton symport, reversible (EC 3.6.3), encoded by NC_014376_1_3573.
- H+ [extracellular space] + Potassium [extracellular space] -> H+ [cytosol] + Potassium [cytosol]. Potassium reversible transport  via proton symport, encoded by NC_014376_1_1978 or NC_014376_1_2415 or (NC_014376_1_2415 and NC_014376_1_2416).
- ATP [cytosol] + H2O [cytosol] + Maltopentaose [extracellular space] -> ADP [cytosol] + H+ [cytosol] + Maltopentaose [cytosol] + Phosphate [cytosol]. Maltopentaose transport via ABC system, encoded by NC_014376_1_2063 and NC_014376_1_339.
- ATP [cytosol] + H2O [cytosol] + Maltotetraose [extracellular space] -> ADP [cytosol] + H+ [cytosol] + Maltotetraose [cytosol] + Phosphate [cytosol]. Maltotetraose transport via ABC system (EC 3.6.3), encoded by NC_014376_1_60 or (NC_014376_1_2063 and NC_014376_1_339).
- H+ [extracellular space] + D-Mannose [extracellular space] -> H+ [cytosol] + D-Mannose [cytosol]. D mannose transport in via proton symport, encoded by NC_014376_1_508.
- Sodium [cytosol] + H+ [extracellular space] -> H+ [cytosol] + Sodium [extracellular space]. Sodium proton antiporter  HNA is 11, encoded by NC_014376_1_1448 or NC_014376_1_2912 or NC_014376_1_3541.
- Ammonium [extracellular space] <-> Ammonium [cytosol]. Ammonia reversible transport, encoded by NC_014376_1_518 (can also be spontaneous).
- NMN [extracellular space] -> NMN [cytosol]. NMN permease, no gene assigned.
- Nitric oxide [extracellular space] <-> Nitric oxide [cytosol]. NO transport (diffusion), no gene assigned.
- O2 [extracellular space] <-> O2 [cytosol]. O2 transport  diffusion, spontaneous (no gene).
- H+ [extracellular space] + L-Proline [extracellular space] <-> H+ [cytosol] + L-Proline [cytosol]. L proline reversible transport via proton symport, encoded by NC_014376_1_249 or NC_014376_1_4167.
- Sodium [extracellular space] + L-Proline [extracellular space] -> Sodium [cytosol] + L-Proline [cytosol]. Na+/Proline-L symporter, encoded by NC_014376_1_4167.
- Ornithine [cytosol] + Putrescine [extracellular space] <-> Putrescine [cytosol] + Ornithine [extracellular space]. Putrescine/ornithine antiporter, encoded by NC_014376_1_1522.
- Spermidine [cytosol] + H+ [extracellular space] -> H+ [cytosol] + Spermidine [extracellular space]. Spermidine transport out via proton antiport, encoded by NC_014376_1_1145.
- H+ [extracellular space] + Succinate [extracellular space] <-> H+ [cytosol] + Succinate [cytosol]. Succinate transport via proton symport, no gene assigned.
- Urea [extracellular space] <-> Urea [cytosol]. Urea transport via facilitate diffusion, encoded by NC_014376_1_3049.